Cardiolipin Biosynthesis CL(8:0/15:0/i-18:0/i-18:0) (SMP0311062)

Organism: Mus musculus
Category: Metabolite Pathway / Metabolic

Summary
Cardiolipin (CL) is an important component of the inner mitochondrial membrane where it constitutes about 20% of the total lipid composition. It is essential for the optimal function of numerous enzymes that are involved in mitochondrial energy metabolism (Wikipedia). Cardiolipin biosynthesis occurs mainly in the mitochondria, but there also exists an alternative synthesis route for CDP-diacylglycerol that takes place in the endoplasmic reticulum. This second route may supplement this pathway. All membrane-localized enzymes are coloured dark green in the image. First, dihydroxyacetone phosphate (or glycerone phosphate) from glycolysis is used by the cytosolic enzyme glycerol-3-phosphate dehydrogenase [NAD(+)] to synthesize sn-glycerol 3-phosphate. Second, the mitochondrial outer membrane enzyme glycerol-3-phosphate acyltransferase esterifies an acyl-group to the sn-1 position of sn-glycerol 3-phosphate to form 1-acyl-sn-glycerol 3-phosphate (lysophosphatidic acid or LPA). Third, the enzyme 1-acyl-sn-glycerol-3-phosphate acyltransferase converts LPA into phosphatidic acid (PA or 1,2-diacyl-sn-glycerol 3-phosphate) by esterifying an acyl-group to the sn-2 position of the glycerol backbone. PA is then transferred to the inner mitochondrial membrane to continue cardiolipin synthesis. Fourth, magnesium-dependent phosphatidate cytidylyltransferase catalyzes the conversion of PA into CDP-diacylglycerol. Fifth, CDP-diacylglycerol--glycerol-3-phosphate 3-phosphatidyltransferase synthesizes phosphatidylglycerophosphate (PGP). Sixth, phosphatidylglycerophosphatase and protein-tyrosine phosphatase dephosphorylates PGP to form phosphatidylglycerol (PG). Last, cardiolipin synthase catalyzes the synthesis of cardiolipin by transferring a phosphatidyl group from a second CDP-diacylglycerol to PG. It requires a divalent metal cation cofactor.

Proteins
Glycerol-3-phosphate dehydrogenase [NAD(+)], cytoplasmic (Gpd1, P13707); Glycerol-3-phosphate dehydrogenase [NAD(+)], cytoplasmic (Gpd1, Q5DTS5); 1-Acyl-sn-glycerol-3-phosphate acyltransferase epsilon (Agpat5, Q9D1E8); 1-acyl-sn-glycerol-3-phosphate acyltransferase epsilon (Agpat5, Q8CGN6); Phosphatidate cytidylyltransferase 2 (Cds2, Q99L43); Phosphatidate cytidylyltransferase 2 (Cds2, Q6NSU1); CDP-diacylglycerol--glycerol-3-phosphate 3-phosphatidyltransferase, mitochondrial (Pgs1, Q8BHF7); CDP-diacylglycerol--glycerol-3-phosphate 3-phosphatidyltransferase, mitochondrial (Pgs1, Q8R4R7); Phosphatidylglycerophosphatase and protein-tyrosine phosphatase 1 (Ptpmt1, Q66GT5); Phosphatidylglycerophosphatase and protein-tyrosine phosphatase 1 (Ptpmt1, Q9D622); Glycerol-3-phosphate acyltransferase; Cardiolipin synthase

Genes in the diagram
Gpam, Crls1

Metabolites
CDP-DG(i-18:0/i-18:0); Coenzyme A; Cytidine monophosphate; Cytidine triphosphate; Dihydroxyacetone phosphate; Glycerol 3-phosphate; Hydrogen Ion; LysoPA(8:0/0:0); NAD; NADH; Octanoyl-CoA; PA(8:0/15:0); Pentadecanoyl-CoA; PG(16:0/16:0); Phosphate; Pyrophosphate; Water

Reactions among these elements
1. Dihydroxyacetone phosphate + NADH => Glycerol 3-phosphate + NAD; enzyme: Glycerol-3-phosphate dehydrogenase [NAD(+)], cytoplasmic (Gpd1)
2. Octanoyl-CoA + Glycerol 3-phosphate => Coenzyme A + LysoPA(8:0/0:0); enzyme: Glycerol-3-phosphate acyltransferase (Gpam)
3. LysoPA(8:0/0:0) + Pentadecanoyl-CoA => Coenzyme A + PA(8:0/15:0); enzyme: 1-Acyl-sn-glycerol-3-phosphate acyltransferase epsilon

References
PMID 3027100, PMID 3755721, PMID 3015943, PMID 1721057, PMID 16682971, PMID 16141072